# Steroid biosynthesis - Haloarcula hispanica ATCC 33960
KEGG pathway hhi00100
Organism: Haloarcula hispanica ATCC 33960 (Prokaryotes > Archaea > Methanobacteriota > Haloarcula)
The steps and any description are KEGG's general ones. This genome's genes are matched to them by orthology.
Class: Metabolism > Lipid metabolism

Reactions
- trans,trans-Farnesyl diphosphate => Presqualene diphosphate. 2 trans,trans-Farnesyl diphosphate <=> Diphosphate + Presqualene diphosphate (R00702, EC 2.5.1.21). Catalysed by farnesyl-diphosphate farnesyltransferase: fdfT (HAH_2050).
- Presqualene diphosphate => Squalene. Presqualene diphosphate + NADPH + H+ <=> Diphosphate + Squalene + NADP+ (R02872, EC 2.5.1.21). Catalysed by farnesyl-diphosphate farnesyltransferase: fdfT.
